Polyprenyl Metabolism in an organism or community that the file does not name
Subsystem of SRR9222101.asm1 (Gibbons-Lab/2021_microbiome_course_data), a genome-scale metabolic model of an organism or community that the file does not name. It holds 6 reactions and 3 genes.
The model file names no subsystems; reactions are grouped by the subsystem or pathway that their identifiers have in BiGG, VMH, KEGG or MetaCyc, so a group may be only a fragment of its pathway.

- 2-C-methyl-D-erythritol 2,4-cyclodiphosphate + 2 Reduced ferredoxin => 2 Oxidized ferredoxin + H2O + Hmbpp c in the cytosol. HMEDS, encoded by k141_77_151.
- 2 H+ + Hmbpp c + NADH => H2O + Isopentenyl diphosphate + NAD+ in the cytosol. HMEDR, encoded by k141_77_154.
- Farnesyl diphosphate + 7 Isopentenyl diphosphate => All trans Decaprenyl diphosphate + 7 Diphosphate in the cytosol. Decaprenyl synthase (EC 2.5.1.91), encoded by k141_77_23. Rhea 27802, 27803; KEGG R09249; MetaNetX MNXR97778.
- All trans Decaprenyl diphosphate + Isopentenyl diphosphate + H+ => Diphosphate + Undecaprenyl diphosphate in the cytosol. Undecaprenyl-diphosphate synthase, encoded by k141_77_23. MetaNetX MNXR105052.
- Geranylgeranyl diphosphate + 7 Isopentenyl diphosphate + H+ => 7 Diphosphate + Undecaprenyl diphosphate in the cytosol. IPDPUDCT, encoded by k141_77_23.
- 2-C-methyl-D-erythritol 2,4-cyclodiphosphate + H+ => 1-hydroxy-2-methyl-2-(E)-butenyl 4-diphosphate + H2O in the cytosol. 2C-methyl-D-erythritol 2,4 cyclodiphosphate dehydratase, encoded by k141_77_151. MetaNetX MNXR101447.